Streptococcus pyogenes MGAS10270 SEED model (ModelSEED/ProjectNotebooks): Glycerol and Glycerol-3-phosphate Uptake and Utilization
Organism: Streptococcus pyogenes MGAS10270
8 reactions and 6 genes.

reaction | equation | compartment | EC | gene rule | PMID
ATP:glycerol 3-phosphotransferase | ATP + Glycerol <=> ADP + Glycerol-3-phosphate | cytosol | 2.7.1.30 | peg.1499 | -
sn-Glycerol-3-phosphate:oxygen 2-oxidoreductase | O2 + Glycerol-3-phosphate => H2O2 + Glycerone-phosphate | cytosol | 1.1.3.21 | peg.1498 | -
sn-Glycerol-3-phosphate:NADP+ 2-oxidoreductase | NADP + Glycerol-3-phosphate <=> NADPH + H+ + Glycerone-phosphate | cytosol | 1.1.1.94 | peg.193 | -
sn-Glycerol-3-phosphate:NAD+ 2-oxidoreductase | NAD + Glycerol-3-phosphate <=> NADH + H+ + Glycerone-phosphate | cytosol | 1.1.1.8 | peg.193 | -
sn-Glycero-3-phosphoethanolamine glycerophosphohydrolase | H2O + Glycerophosphoethanolamine <=> Glycerol-3-phosphate + Aminoethanol | cytosol | 3.1.4.2 | peg.706 | -
sn-Glycero-3-phosphocholine glycerophosphohydrolase | H2O + Glycerophosphocholine <=> Glycerol-3-phosphate + Choline | cytosol | 3.1.4.2 | peg.706 | -
Glycerol:NAD+ oxidoreductase | NAD + Glycerol <=> NADH + H+ + Glycerone | cytosol | 1.1.1.6 | peg.1810 | -
NADH:hydrogen-peroxide oxidoreductase | NADH + H2O2 + H+ => 2 H2O + NAD | cytosol | 1.11.1.1 | peg.1496 | -

Genes: peg.1499, peg.1498, peg.706, peg.1810, peg.1496, peg.193